Galactose metabolism in Ligilactobacillus salivarius
Subsystem of Lactobacillus salivarius strain BCRC 12574 (Tjmoutinho/Lactobacillus), a genome-scale metabolic model of Ligilactobacillus salivarius. It holds 13 reactions and 15 genes.
The model file names no subsystems; reactions are grouped by the subsystem or pathway that their identifiers have in BiGG, VMH, KEGG or MetaCyc, so a group may be only a fragment of its pathway.

1. UDPglucose 4-epimerase (rxn00214_c), EC 5.1.3.2
   UDP-glucose ⇌ UDP-galactose  (cytosol)
   Genes: 1624__SBML_DOTpSBML_DOT__peg_._1433 or 1624__SBML_DOTpSBML_DOT__peg_._371 or 1624__SBML_DOTpSBML_DOT__peg_._937

2. UDP-D-galactopyranose furanomutase (rxn00358_c), EC 5.4.99.9
   UDP-galactose ⇌ UDP-D-galacto-1,4-furanose  (cytosol)
   Genes: 1624__SBML_DOTpSBML_DOT__peg_._907

3. UTP:alpha-D-galactose-1-phosphate uridylyltransferase (rxn00355_c), EC 2.7.7.10
   UTP + D-Galactose 1-phosphate ⇌ PPi + UDP-galactose  (cytosol)
   Genes: 1624__SBML_DOTpSBML_DOT__peg_._1385 or 1624__SBML_DOTpSBML_DOT__peg_._370

4. Galactitol-1-phosphate:NAD oxidoreductase (rxn03856_c), EC 1.1.1.-, 1.1.1.251
   NAD + Galactitol 1-phosphate ⇌ NADH + H+ + D-Tagatose 6-phosphate  (cytosol)
   Genes: 1624__SBML_DOTpSBML_DOT__peg_._1775 or 1624__SBML_DOTpSBML_DOT__peg_._1775

5. UTP:D-Tagatose 6-phosphate 1-phosphotransferase (rxn02316_c), EC 2.7.1.11
   UTP + D-Tagatose 6-phosphate ⇌ UDP + H+ + D-Tagatose 1,6-biphosphate  (cytosol)
   Genes: 1624__SBML_DOTpSBML_DOT__peg_._220 or 1624__SBML_DOTpSBML_DOT__peg_._797

6. CTP:D-Tagatose 6-phosphate 1-phosphotransferase (rxn02315_c), EC 2.7.1.11
   CTP + D-Tagatose 6-phosphate ⇌ H+ + CDP + D-Tagatose 1,6-biphosphate  (cytosol)
   Genes: 1624__SBML_DOTpSBML_DOT__peg_._220 or 1624__SBML_DOTpSBML_DOT__peg_._797

7. ATP:D-tagatose-6-phosphate 1-phosphotransferase (rxn02314_c), EC 2.7.1.11, 2.7.1.144, 2.7.1.56
   ATP + D-Tagatose 6-phosphate ⇌ ADP + H+ + D-Tagatose 1,6-biphosphate  (cytosol)
   Genes: 1624__SBML_DOTpSBML_DOT__peg_._534 or 1624__SBML_DOTpSBML_DOT__peg_._1551 or (1624__SBML_DOTpSBML_DOT__peg_._220 or 1624__SBML_DOTpSBML_DOT__peg_._797) or (1624__SBML_DOTpSBML_DOT__peg_._372 or 1624__SBML_DOTpSBML_DOT__peg_._373)

8. ITP:D-Tagatose 6-phosphate 1-phosphotransferase (rxn02317_c), EC 2.7.1.11
   ITP + D-Tagatose 6-phosphate ⇌ H+ + IDP + D-Tagatose 1,6-biphosphate  (cytosol)
   Genes: 1624__SBML_DOTpSBML_DOT__peg_._220 or 1624__SBML_DOTpSBML_DOT__peg_._797

9. a-galactosidase (stachyose) (rxn02596_c), EC 3.2.1.22
   H2O + Stachyose → Galactose + Melitose  (cytosol)
   Genes: 1624__SBML_DOTpSBML_DOT__peg_._1408 or 1624__SBML_DOTpSBML_DOT__peg_._369

10. melibiose galactohydrolase (rxn00817_c), EC 3.2.1.22
   H2O + Melibiose ⇌ D-Glucose + Galactose  (cytosol)
   Genes: 1624__SBML_DOTpSBML_DOT__peg_._1408 or 1624__SBML_DOTpSBML_DOT__peg_._369

11. ATP:D-galactose 1-phosphotransferase (rxn00808_c), EC 2.7.1.6
   ATP + Galactose ⇌ ADP + H+ + D-Galactose 1-phosphate  (cytosol)
   Genes: 1624__SBML_DOTpSBML_DOT__peg_._372 or 1624__SBML_DOTpSBML_DOT__peg_._373

12. Raffinose galactohydrolase (rxn00818_c), EC 3.2.1.22
   H2O + Melitose → Sucrose + Galactose  (cytosol)
   Genes: 1624__SBML_DOTpSBML_DOT__peg_._1408 or 1624__SBML_DOTpSBML_DOT__peg_._369

13. rxn03838 (rxn03838_c), EC 3.2.1.22
   H2O + Manninotriose → Galactose + Melibiose  (cytosol)
   Genes: 1624__SBML_DOTpSBML_DOT__peg_._1408 or 1624__SBML_DOTpSBML_DOT__peg_._369